One subsystem of 1496.2550.PATRIC.KEGGprot.bhi (csbl/cdifficile_diet_interactions), a genome-scale metabolic model of an organism or community that the file does not name: 28 reactions and 65 genes.
The model file names no subsystems; reactions are grouped by the subsystem or pathway that their identifiers have in BiGG, VMH, KEGG or MetaCyc, so a group may be only a fragment of its pathway.
Gene identifiers with a prefix, such as masw:AM586_23275, appear to be sequence matches in KEGG and can belong to other species.

- ALPHA-D-GLUCOSE + ATP <=> 6-O-phosphonato-alpha-D-glucopyranose + ADP + H+ in the cytosol. ATP:alpha-D-glucose 6-phosphotransferase (EC 2.7.1.1, 2.7.1.2), encoded by masw:AM586_23275 or vil:CFK37_10350 or aqt:FN924_15425 or pnr:AT302_01195 or cdc:CD196_2305 or upv:EJN92_03410 or mfla:GO485_10425 or bce:BC0441 or plw:D5F53_09795 or myl:C3E77_01360.
- Protein N-pros-phosphohistidine + ALPHA-D-GLUCOSE <=> Protein histidine + 6-O-phosphonato-alpha-D-glucopyranose in the cytosol. Protein-N(pai)-phosphohistidine:sugar N(pai)-phosphotransferase (EC 2.7.1.69), encoded by cdc:CD196_2357 or cdf:CD630_30300 or cdc:CD196_1199 or cdf:CD630_26670 or cdc:CD196_2894 or cdf:CD630_25100 or cdc:CD196_2845 or vta:B1055 or cdc:CD196_2815.
- Salicin + Protein N-pros-phosphohistidine <=> Salicin-6P + Protein histidine in the cytosol. Protein-N(pai)-phosphohistidine:sugar N(pai)-phosphotransferase (EC 2.7.1.69), encoded by cdc:CD196_2357 or sod:Sant_P0089 or cdc:CD196_2894 or cdc:CD196_2845 or cdc:CD196_2815.
- Salicin-6P + H2O <=> Saligenin + beta-D-Glucose 6-phosphate in the cytosol. Salicin 6-phosphate glucohydrolase (EC 3.2.1.86), encoded by cdc:CD196_2887 or cdc:CD196_2871 or cdc:CD196_2921 or cdc:CD196_2731 or cdc:CD196_2927 or cdc:CD196_2907 or cdc:CD196_0767 or cdc:CD196_0374.
- beta-D-Glucose + ATP <=> beta-D-Glucose 6-phosphate + ADP + H+ in the cytosol. Glucokinase (EC 2.7.1.1, 2.7.1.2), encoded by masw:AM586_23275 or vil:CFK37_10350 or aqt:FN924_15425 or pnr:AT302_01195 or cdc:CD196_2305 or upv:EJN92_03410 or mfla:GO485_10425 or bce:BC0441 or plw:D5F53_09795 or myl:C3E77_01360.
- Arbutin-6P + H2O <=> Quinol + beta-D-Glucose 6-phosphate in the cytosol. Arbutin 6-phosphate glucohydrolase (EC 3.2.1.86), encoded by cdc:CD196_2887 or cdc:CD196_2871 or cdc:CD196_2921 or cdc:CD196_2731 or cdc:CD196_2927 or cdc:CD196_2907 or cdc:CD196_0767 or cdc:CD196_0374.
- D-glucose-6-phosphate <=> beta-D-Glucose 6-phosphate in the cytosol. Glucose-6-Phosphate Isomerase (EC 5.1.3.15, 5.3.1.9), encoded by cdf:CD630_32850.
- beta-D-Glucose 6-phosphate <=> D-fructose-6-phosphate in the cytosol. Glucose-6-Phosphate Isomerase (EC 5.3.1.9), encoded by cdf:CD630_32850.
- Ursin + Protein N-pros-phosphohistidine <=> Arbutin-6P + Protein histidine in the cytosol. Protein-N(pai)-phosphohistidine:sugar N(pai)-phosphotransferase (EC 2.7.1.69), encoded by cdc:CD196_2357 or sod:Sant_P0089 or cdc:CD196_2894 or cdc:CD196_2845 or cdc:CD196_2815.
- 6-O-phosphonato-alpha-D-glucopyranose <=> 6-O-phosphonato-beta-D-fructofuranose in the cytosol. RXN-6182 (EC 5.3.1.9), encoded by cdf:CD630_32850.
- ATP + 6-O-phosphonato-beta-D-fructofuranose <=> ADP + H+ + 1,6-di-O-phosphonato-beta-D-fructofuranose in the cytosol. 6-phosphofructokinase (EC 2.7.1.11), encoded by cdf:CD630_31100 or pdc:CDIF630_03359 or cdf:CD630_33950.
- 1,6-di-O-phosphonato-beta-D-fructofuranose <=> Glycerone-phosphate + Glyceraldehyde3-phosphate in the cytosol. 1,6-Diphosphofructose aldolase (EC 4.1.2.13), encoded by cdc:CD196_2932 or cdc:CD196_0388.
- Glyceraldehyde3-phosphate <=> Glycerone-phosphate in the cytosol. Triosephosphate Isomerase (EC 5.3.1.1), encoded by cdc:CD196_2982.
- NAD + Phosphate + Glyceraldehyde3-phosphate <=> NADH + H+ + 1,3-Bisphospho-D-glycerate in the cytosol. 3-phosphoglyceraldehyde dehydrogenase (EC 1.2.1.12, 1.2.1.59), encoded by cdc:CD196_1687 or cdf:CD630_31740.
- ATP + 3-Phosphoglycerate <=> 1,3-Bisphospho-D-glycerate + ADP in the cytosol. 3-PGK (EC 2.7.2.3), encoded by dsd:GD606_04755 or cdc:CD196_2983.
- H2O + NADP + Glyceraldehyde3-phosphate <=> NADPH + 2 H+ + 3-Phosphoglycerate in the cytosol. D-glyceraldehyde 3-phosphate:NADP+ oxidoreductase (EC 1.2.1.9), encoded by cdc:CD196_0524.
- H2O + 1,6-di-O-phosphonato-beta-D-fructofuranose <=> Phosphate + 6-O-phosphonato-beta-D-fructofuranose in the cytosol. D-fructose 1,6-diphosphatase (EC 3.1.3.11), encoded by cdc:CD196_1051.
- Glucose-1-phosphate <=> D-glucose-6-phosphate in the cytosol. Phosphoglucomutase (EC 5.4.2.2, 5.4.2.5), encoded by cdc:CD196_2621 or cdc:CD196_1499 or salx:SALLE_v1c03860.
- CoA + Pyruvate + 2 Oxidizedferredoxin <=> CO2 + Acetyl-CoA + H+ + 2 Reducedferredoxin in the cytosol. pyruvate synthase (EC 1.2.7.-, 1.2.7.1), encoded by pdc:CDIF630_02670 or cdf:CD630_21980 or pdc:CDIF630_02671 or pfu:PF1771 or pdc:CDIF630_02431 or cdf:CD630_01160 or cdf:CD630_01170 or cdf:CD630_26820.
- Dihydrolipoamide + Acetyl-CoA <=> S-Acetyldihydrolipoamide + CoA in the cytosol. DIHYDLIPACETRANS-RXN (EC 2.3.1.12), encoded by cdc:CD196_0039.
- ATP + CoA + Acetate <=> ADP + Phosphate + Acetyl-CoA in the cytosol. Acetate--Coa Ligase (Adp-Forming) (EC 6.2.1.13), encoded by tgg:A3K92_07265.
- Ethanol + NAD <=> NADH + H+ + Acetaldehyde in the cytosol. ALCOHOL-DEHYDROG-RXN (EC 1.1.1.1, 1.1.1.71), encoded by pfu:PF0075 or cdc:CD196_0353 or pdc:CDIF630_03291 or cdc:CD196_2753 or toc:Toce_0214.
- H2O + NAD + Acetaldehyde <=> NADH + Acetate + 2 H+ in the cytosol. Aldehyde Dehydrogenase, Putative (Aldh) (EC 1.2.1.3, 1.2.1.5), encoded by cdc:CD196_2070.
- Dihydrolipoamide-E + NAD <=> Enzyme N6-(lipoyl)lysine + NADH + H+ in the cytosol. Enzyme N6-(Dihydrolipoyl)Lysine:Nad+ Oxidoreductase; Dihydrolipoyl Dehydrogenase (EC 1.8.1.4), encoded by cdc:CD196_0669 or cdc:CD196_0040.
- D-Glucose <=> beta-D-Glucose in the cytosol. Aldose 1-epimerase (EC 5.1.3.3), encoded by synp:Syn7502_02178.
- 2-Phospho-D-glycerate <=> H2O + Phosphoenolpyruvate in the cytosol. 14-3-2-protein (EC 4.2.1.11), encoded by cdc:CD196_2979.
- Oxaloacetate + GTP <=> CO2 + GDP + Phosphoenolpyruvate in the cytosol. Gtp:Oxaloacetate Carboxy-Lyase (Adding Gtp;Phosphoenolpyruvate-Forming) (EC 4.1.1.32), encoded by tbm:BK010_04020.
- Oxaloacetate + ITP => CO2 + Phosphoenolpyruvate + IDP in the cytosol. Itp:Oxaloacetate Carboxy-Lyase (Adding Itp; Phosphoenolpyruvate-Forming) (EC 4.1.1.32), encoded by tbm:BK010_04020.

Subsystem: Glycolysis / Gluconeogenesis